Glutathione metabolism in Streptococcus mutans SF14
Subsystem of AGORA2 Streptococcus mutans SF14, a genome-scale metabolic model of Streptococcus mutans SF14, version 2.01. It holds 8 reactions and 8 genes.

1. (5-Glutamyl)-peptide:amino-acid 5-glutamyltransferase (5GLUP5T1), EC 2.3.2.2
   L-3-Cyanoalanine + L-glutamate + H+ <-> gamma-Glutamyl-beta-cyanoalanine + H2O  (cytosol)
   Genes: SMU81_RS02995

2. (5-Glutamyl)-peptide:amino-acid 5-glutamyltransferase (5GLUP5T2), EC 2.3.2.2
   L-3-Cyanoalanine + L-glutamate + 2 H+ -> gamma-Glutamyl-3-aminopropiononitrile + CO2 + H2O  (cytosol)
   Genes: SMU81_RS02995

3. Alanyl Aminopeptidase (Cys-Gly) (AMPTASECG), EC 3.4.11.1, 3.4.11.2, 3.4.11.23, 3.4.13.-, 3.4.13.18
   L-cysteinylglycine + H2O -> L-cysteine + Glycine  (cytosol)
   Genes: (SMU81_RS03835 or WP_002290026.1) or SMU81_RS00970 or SMU81_RS04300

4. Gamma-Glutamylcysteine Synthetase (GLUCYS), EC 6.3.2.2
   ATP + L-cysteine + L-glutamate -> ADP + gamma-L-Glutamyl-L-cysteine + H+ + phosphate  (cytosol)
   Genes: SMU81_RS02150

5. Glutathione Synthetase (GTHS), EC 6.3.2.3
   ATP + gamma-L-Glutamyl-L-cysteine + Glycine -> ADP + Reduced glutathione + H+ + phosphate  (cytosol)
   Genes: SMU81_RS02150

6. glutathione disulfide reductase (GTHRD), EC 1.8.1.7
   2 Reduced glutathione + NADP+ <-> Oxidized glutathione + H+ + NADPH  (cytosol)
   Genes: SMU81_RS08850

7. Gamma-glutamyltransferase (GGTA), EC 2.3.2.2
   L-cysteinylglycine + L-glutamate -> Reduced glutathione + H2O  (cytosol)
   Genes: SMU81_RS02995

8. trypanothione:hydroperoxide oxidoreductase (TPTHOR)
   N1,N8-Bis(glutathionyl)spermidine + Hydroperoxide <-> H2O + ROH + Trypanothione disulfide  (cytosol)
   Genes: ahpC [WP_002263620.1]

Genes: SMU81_RS02995, SMU81_RS03835, WP_002290026.1, SMU81_RS00970, SMU81_RS04300, SMU81_RS02150, SMU81_RS08850, ahpC